A KEGG organism pathway
Organism: Mannheimia pernigra ZY170218 (Prokaryotes > Bacteria > other Gammaproteobacteria > Mannheimia)
The steps and any description are KEGG's general ones. This genome's genes are matched to them by orthology.
Only part of this genome's gene assignments is listed here.

Reaction sequence 1:
1) L-Serine => O-Acetyl-L-serine. L-Serine + Acetyl-CoA <=> O-Acetyl-L-serine + CoA (R00586, EC 2.3.1.30). Catalysed by serine O-acetyltransferase: cysE (GM695_03665).
2) O-Acetyl-L-serine + Hydrogen sulfide => L-Cysteine. O-Acetyl-L-serine + Hydrogen sulfide <=> L-Cysteine + Acetate (R00897, EC 2.5.1.47). Catalysed by cysteine synthase: cysK (GM695_10105).

Further reactions:
- 3'-Phosphoadenylyl sulfate => Adenylyl sulfate. 3'-Phosphoadenylyl sulfate + H2O <=> Adenylyl sulfate + Orthophosphate (R00508, EC 3.1.3.7). Catalysed by 3'(2'), 5'-bisphosphate nucleotidase: cysQ (GM695_03835).
- O-Succinyl-L-homoserine + Hydrogen sulfide => Succinate + L-Homocysteine. O-Succinyl-L-homoserine + Hydrogen sulfide <=> L-Homocysteine + Succinate (R01288, EC 2.5.1.48). Catalysed by cystathionine gamma-synthase: GM695_07735.
- Dimethyl sulfoxide => Dimethyl sulfide. Dimethyl sulfide + Menaquinone + H2O <=> Dimethyl sulfoxide + Menaquinol (R09501, EC 1.8.5.3). Catalysed by anaerobic dimethyl sulfoxide reductase subunit A: GM695_10070; anaerobic dimethyl sulfoxide reductase subunit B: dmsB (GM695_10065); anaerobic dimethyl sulfoxide reductase subunit C: GM695_10060.
- Thiosulfate => Sulfite. Thiosulfate + Cyanide ion <=> Sulfite + Thiocyanate (R01931, EC 2.8.1.1). Catalysed by thiosulfate sulfurtransferase: glpE (GM695_04780).
- L-Homoserine => O-Succinyl-L-homoserine. Succinyl-CoA + L-Homoserine <=> CoA + O-Succinyl-L-homoserine (R01777, EC 2.3.1.46). Catalysed by homoserine O-acetyltransferase/O-succinyltransferase: GM695_06810.

Name of this pathway: Sulfur metabolism - Mannheimia pernigra ZY170218
KEGG pathway mann00920
Class: Metabolism > Energy metabolism

Sulfur is an essential element for life and the metabolism of organic sulfur compounds plays an important role in the global sulfur cycle. Sulfur occurs in various oxidation states ranging from +6 in sulfate to -2 in sulfide (H2S). Sulfate reduction can occur in both an energy consuming assimilatory pathway and an energy producing dissimilatory pathway. The assimilatory pathway, which is found in a wide range of organisms, produces reduced sulfur compounds for the biosynthesis of S-containing amino acids and does not lead to direct excretion of sulfide. In the dissimilatory pathway, which is restricted to obligatory anaerobic bacterial and archaeal lineages, sulfate (or sulfur) is the terminal electron acceptor of the respiratory chain producing large quantities of inorganic sulfide. Both pathways start from the activation of sulfate by reaction with ATP to form adenylyl sulfate (APS). In the assimilatory pathway APS is converted to 3'-phosphoadenylyl sulfate (PAPS) and then reduced to sulfite, and sulfite is further reduced to sulfide by the assimilatory sulfite reductase. In the dissimilatory pathway APS is directly reduced to sulfite, and sulfite is further reduced to sulfide by the dissimilatory sulfite reductase. The capacity for oxidation of sulfur is quite widespread among bacteria and archaea, comprising phototrophs and chemolithoautotrophs. The SOX (sulfur-oxidation) system is a well-known sulfur oxidation pathway and is found in both photosynthetic and non-photosynthetic sulfur-oxidizing bacteria. Green sulfur bacteria and purple sulfur bacteria carry out anoxygenic photosynthesis with reduced sulfur compounds such as sulfide and elemental sulfur, as well as thiosulfate (in some species with the SOX system), as the electron donor for photoautotrophic growth. In some chemolithoautotrophic sulfur oxidizers (such as Thiobacillus denitrificans), it has been suggested that dissimilatory sulfur reduction enzymes operate in the reverse direction, forming a sulfur oxidation pathway from sulfite to APS and then to sulfate.

Modules complete in this genome:
- Cysteine biosynthesis, serine => cysteine (M00021)
